One subsystem of 1427374.3 (emmamglass/PATHGENN), a genome-scale metabolic model of Streptococcus agalactiae CNCTC 10/84: 8 reactions and 5 genes.
The model file names no subsystems; reactions are grouped by the subsystem or pathway that their identifiers have in BiGG, VMH, KEGG or MetaCyc, so a group may be only a fragment of its pathway.
The model names genes by KEGG entries, such as sagt:GBSCOH1_0102. These are probably homologs, not this organism's own genes.

reaction | equation | compartment | EC | gene rule | PMID
2.7.1.35 (Plastidal) | Pyridoxol + ATP <=> Pyridoxine phosphate + ADP + H+ | cytosol | 2.7.1.-, 2.7.1.35 | sagt:GBSCOH1_0102 | -
2.7.1.35 (Plastidal) | PM + ATP <=> Pyridoxamine phosphate + ADP + H+ | cytosol | 2.7.1.35 | sagt:GBSCOH1_0102 | -
NAD-dependent threonine 4-phosphate dehydrogenase | 4-(Phosphonooxy)-threonine + NAD <=> 2-Amino-3-oxo-4-phosphonooxybutyrate + NADH + H+ | cytosol | 1.1.1.262 | rhj:HZY79_12550 | -
rxn05116 | H+ + 2-Amino-3-oxo-4-phosphonooxybutyrate => 3-Amino-2-oxopropyl phosphate + CO2 | cytosol | - | rhj:HZY79_12550 | -
O-Phospho-4-hydroxy-L-threonine phospho-lyase (adding water) | H2O + 4-(Phosphonooxy)-threonine => 4-Hydroxy-L-threonine + Phosphate | cytosol | 4.2.3.1 | sagn:W903_0091 | -
O-Phospho-4-hydroxy-L-threonine:2-oxoglutarate aminotransferase | 4-(Phosphonooxy)-threonine + 2-Oxoglutarate <=> 2-Oxo-3-hydroxy-4-phosphobutanoate + L-Glutamate | cytosol | 2.6.1.52 | sagn:W903_1568 | -
PYRIDOXINE-4-DEHYDROGENASE-RXN | NADP + Pyridoxol <=> NADPH + H+ + Pyridoxal | cytosol | 1.1.1.65 | lft:FG051_00385 | -
Rxnbwi-11.D | Pyridoxal + ATP <=> Pyridoxal phosphate + ADP + H+ | cytosol | 2.7.1.35 | sagt:GBSCOH1_0102 | -

Genes: sagt:GBSCOH1_0102, rhj:HZY79_12550, sagn:W903_0091, sagn:W903_1568, lft:FG051_00385

Subsystem: Vitamin B6 metabolism